D-Glutamine and D-glutamate metabolism in Haemophilus parainfluenzae (metagenomic species pangenome msp_0881)
Subsystem of Gut microbiome atlas model msp_0881, a genome-scale metabolic model of Haemophilus parainfluenzae (metagenomic species pangenome msp_0881). It holds 3 reactions.
The model file names no subsystems; reactions are grouped by the subsystem or pathway that their identifiers have in BiGG, VMH, KEGG or MetaCyc, so a group may be only a fragment of its pathway.

- L-Glutamate <-> D-Glutamate in the cytosol. L-Glutamate racemase (EC 5.1.1.3), no gene assigned.
- ATP + D-Glutamate + UDP-N-acetylmuramoyl-L-alanine -> ADP + Phosphate + H+ + UDP-N-acetylmuramoyl-L-alanyl-D-glutamate in the cytosol. UDP-N-acetylmuramoyl-L-alanine:D-glutamate ligase(ADP-forming) (EC 6.3.2.9), no gene assigned.
- ATP + L-Alanine + UDP-MurNAc -> ADP + Phosphate + H+ + UDP-N-acetylmuramoyl-L-alanine in the cytosol. UDP-N-acetylmuramate:L-alanine ligase (ADP-forming) (EC 6.3.2.8), no gene assigned.